One subsystem of iCS382 (desmondlun/MOST), a genome-scale metabolic model of Toxoplasma gondii: 4 reactions.

- H2O + O2 + sulfite => H2O2 + sulfate in the cytosol. sulfite oxidase (EC 1.8.3.1), no gene assigned.
- sulfate + ATP => adenylyl-sulfate + diphosphate in the cytosol. sulfate adenylyltransferase (EC 2.7.7.4), no gene assigned.
- adenylyl-sulfate + ATP => ADP + 3-phosphoadenylyl-sulfate in the cytosol. adenylyl-sulfate kinase (EC 2.7.1.25), no gene assigned.
- glutathione-disulfide + sulfite + AMP => 2 glutathione + adenylyl-sulfate in the cytosol. adenylyl-sulfate reductase (glutathione) (EC 1.8.4.9), no gene assigned.

Subsystem: Sulfur